GLU transport in Acinetobacter baumannii strain 1096996.4
Subsystem of iCN718 strain model 1096996.4, a genome-scale metabolic model of Acinetobacter baumannii strain 1096996.4. It holds 3 reactions and 6 genes.

reaction | equation | compartment | EC | gene rule | PMID
GLUabc: L-glutamate transport via ABC system | ATP C10H12N5O13P3 [cytosol] + L-Glutamate [extracellular space] + H2O [cytosol] -> ADP C10H12N5O10P2 [cytosol] + L-Glutamate [cytosol] + H+ [cytosol] + Phosphate [cytosol] | several | 3.6.3.21 | artP [ABAYE2158] and ABAYE2160 and ABAYE2161 and ABAYE2159 | -
GLUtr: Intracellular transport | L-Glutamate [cytosol] -> L-Glutamate [endoplasmic reticulum] | several | - | - | -
GLUt4: Na+/glutamate symport | L-Glutamate [extracellular space] + Sodium [extracellular space] -> L-Glutamate [cytosol] + Sodium [cytosol] | several | - | ABAYE1309 or ABAYE2187 | -